. (ModelSEED/MicrobiomeNotebooks): Lipopolysaccharide biosynthesis
Organism: Alistipes shahii WAL 8301
12 reactions and 12 genes.
The model file names no subsystems; reactions are grouped by the subsystem or pathway that their identifiers have in BiGG, VMH, KEGG or MetaCyc, so a group may be only a fragment of its pathway.

1. phosphoenolpyruvate:D-arabinose-5-phosphate C-(1-carboxyvinyl)transferase (phosphate-hydrolysing, 2-carboxy-2-oxoethyl-forming), EC 2.5.1.55, 4.1.2.16
   H2O + Phosphoenolpyruvate + D-Arabinose5-phosphate => Phosphate + 3-Deoxy-D-manno-octulosonate8-phosphate  (cytosol)
   Genes: PBKEAC_03180

2. 3-Deoxy-D-manno-octulosonate-8-phosphate 8-phosphohydrolase, EC 3.1.3.45
   H2O + 3-Deoxy-D-manno-octulosonate8-phosphate => Phosphate + KDO  (cytosol)
   Genes: PBKEAC_07970

3. CTP:3-deoxy-D-manno-octulosonate cytidylyltransferase, EC 2.7.7.38
   CTP + KDO => PPi + H+ + CMP-KDO  (cytosol)
   Genes: PBKEAC_03185

4. CMP-3-deoxy-D-manno-oct-2-ulosonate:(KDO)-lipid IVA 3-deoxy-D-manno-oct-2-ulosonate transferase, EC 2.4.99.13
   CMP-KDO + KDO-lipid IV(A) <=> CMP + H+ + kdo2-lipid iva  (cytosol)
   Genes: PBKEAC_12060

5. Endotoxin Synthesis (lauroyl transferase), EC 2.3.1.-, 2.3.1.241
   kdo2-lipid iva + Dodecanoyl-ACP => Lauroyl-KDO2-lipid IV(A) + ACP  (cytosol)
   Genes: PBKEAC_01095 or PBKEAC_01095

6. CMP-3-deoxy-D-manno-oct-2-ulosonate:lipid IVA 3-deoxy-D-manno-oct-2-ulosonate transferase, EC 2.4.99.12
   CMP-KDO + Lipid IV(A) <=> CMP + H+ + KDO-lipid IV(A)  (cytosol)
   Genes: PBKEAC_12060

7. (R)-3-Hydroxytetradecanoly-[acyl-carrier-protein]:UDP-N-acetyl-glucosamine 3-O-(3-hydroxytetradecanoyl)transferase, EC 2.3.1.129
   UDP-N-acetylglucosamine + H+ + HMA => UDP-3-O-(beta-hydroxymyristoyl)-N-acetylglucosamine + ACP  (cytosol)
   Genes: PBKEAC_12875 and PBKEAC_12080

8. UDP-3-O-[(3R)-3-hydroxymyristoyl]-N-acetylglucosamine amidohydrolase, EC 3.5.1.108
   H2O + UDP-3-O-(beta-hydroxymyristoyl)-N-acetylglucosamine <=> Acetate + UDP-3-O-(beta-hydroxymyristoyl)-D-glucosamine  (cytosol)
   Genes: PBKEAC_12880

9. (3R)-3-hydroxymyristoyl-[acyl-carrier protein]:UDP-3-O-[(3R)-3-hydroxymyristoyl]-alpha-D-glucosamine N-acetyltransferase, EC 2.3.1.191
   UDP-3-O-(beta-hydroxymyristoyl)-D-glucosamine + HMA => UDP-2,3-bis(3-hydroxytetradecanoyl)glucosamine + ACP  (cytosol)
   Genes: PBKEAC_10750

10. UDP-2,3-bis(3-hydroxytetradecanoyl)glucosamine:2,3-bis-(3-hydroxytetradecanoyl)-alpha-D-glucosaminyl-1-phosphate 2,3-bis(3-hydroxytetradecanoyl)-glucosaminyltransferase, EC 2.4.1.182
   UDP-2,3-bis(3-hydroxytetradecanoyl)glucosamine + Lipid X <=> UDP + Lipid A disaccharide  (cytosol)
   Genes: PBKEAC_07180

11. ATP:2,3,2',3'-tetrakis(3-hydroxytetradecanoyl)-D-glucosaminyl-beta-D-1,6-glucosaminyl-alpha-phosphate 4-O'-phosphotransferase, EC 2.7.1.130
   ATP + Lipid A disaccharide => ADP + H+ + Lipid IV(A)  (cytosol)
   Genes: PBKEAC_02965

12. UDP-2,3-bis[(3R)-3-hydroxymyristoyl]-alpha-D-glucosamine 2,3-bis[(3R)-3-hydroxymyristoyl]-beta-D-glucosaminyl 1-phosphate phosphohydrolase, EC 3.6.1.54
   H2O + UDP-2,3-bis(3-hydroxytetradecanoyl)glucosamine => 2 H+ + UMP + Lipid X  (cytosol)
   Genes: PBKEAC_11575

Genes: PBKEAC_02965, PBKEAC_03180, PBKEAC_07970, PBKEAC_07180, PBKEAC_10750, PBKEAC_12880, PBKEAC_03185, PBKEAC_01095, PBKEAC_12060, PBKEAC_12875, PBKEAC_12080, PBKEAC_11575